community_model_Steady_com (Aruldoss-Immanuel/Community_model): genome-scale metabolic model of Lactiplantibacillus plantarum WCFS1
File community_model_Steady_com.xml in the GitHub repository Aruldoss-Immanuel/Community_model.

The model has 5523 reactions, 2827 metabolites and 3540 genes. Metabolites by compartment: cytosol 1771, extracellular space 591, periplasm 465.
The model file names no subsystems; reactions are grouped by the subsystem or pathway that their identifiers have in BiGG, VMH, KEGG or MetaCyc, so a group may be only a fragment of its pathway.

Subsystems (reactions, genes):
- Reactions with no subsystem: 2137, 1728
- Exchange and demand reactions: 593, 0
- Transport: 372, 336
- Transport, Inner Membrane: 366, 299
- Transport, Outer Membrane Porin: 277, 9
- Glycerophospholipid metabolism: 249, 29
- Alternate Carbon Metabolism: 232, 231
- Cofactor and Prosthetic Group Biosynthesis: 221, 186
- Nucleotide Salvage Pathway: 150, 99
- Cell Envelope Biosynthesis: 138, 58
- Inorganic Ion Transport and Metabolism: 118, 86
- Lipopolysaccharide Biosynthesis / Recycling: 72, 59
- Transport, Outer Membrane: 56, 27
- Oxidative Phosphorylation: 52, 103
- Membrane Lipid Metabolism: 43, 17
- Arginine and proline metabolism: 41, 44
- Murein Recycling: 38, 40
- Purine and Pyrimidine Biosynthesis: 29, 25
- Tyrosine, Tryptophan, and Phenylalanine Metabolism: 24, 24
- Glycolysis / Gluconeogenesis: 23, 36
- Threonine and Lysine Metabolism: 20, 26
- Methionine Metabolism: 19, 20
- Nitrogen metabolism: 18, 20
- Glycine and Serine Metabolism: 18, 20
- Valine, leucine, and isoleucine metabolism: 16, 16
- Murein Biosynthesis: 15, 19
- Histidine metabolism: 14, 14
- Citric Acid Cycle: 14, 22
- Cysteine Metabolism: 14, 27
- Pentose phosphate pathway: 12, 14
- Pyruvate metabolism: 11, 38
- Alanine and Aspartate Metabolism: 9, 13
- Methylglyoxal Metabolism: 9, 10
- Folate Metabolism: 9, 10
- Anaplerotic Reactions: 8, 10
- Metabolite Repair: 8, 2
- Starch and sucrose metabolism: 7, 15
- Glutamate metabolism: 6, 9
- Intracellular demand: 6, 0
- Glyoxylate Metabolism: 5, 4
- Terpenoid backbone biosynthesis: 4, 3
- Biomass and maintenance functions: 4, 2
- Glycine, serine and threonine metabolism: 3, 3
- Glutathione metabolism: 2, 2
- Purine metabolism: 2, 1
- Pyrimidine metabolism: 2, 1
- Riboflavin metabolism: 2, 7
- Glyoxylate and dicarboxylate metabolism: 2, 2
- C4 photosynthetic carbon assimilation cycle, NAD-ME type: 2, 0
- ROS Detoxification: 2, 4
- Alternate Carbon: 2, 1
- Thiamine metabolism: 1, 1
- Porphyrin and chlorophyll metabolism: 1, 1
- Transport, extracellular: 1, 3
- Citrate cycle (TCA cycle): 1, 2
- Nicotinate and nicotinamide metabolism: 1, 1
- Lysine biosynthesis: 1, 1
- Vitamin B6 metabolism: 1, 1
- Folate biosynthesis: 1, 1
- Arachidonic acid metabolism: 1, 1
- Phenylalanine metabolism: 1, 1
- Tryptophan metabolism: 1, 1
- Styrene degradation: 1, 1
- Aminobenzoate degradation: 1, 1
- Butanoate metabolism: 1, 2
- Nucleotides and nucleic acids: 1, 0
- Alternate Carbon and Nitrogen source, Amines and Polyamines Metabolism: 1, 1
- Sulfite metabolism: 1, 3
- superoxide radicals degradation: 1, 1
- gamma-butyrobetaine degradation I: 1, 0
- Other Amino Acid Metabolism: 1, 1
- Selenoamino acid metabolism: 1, 1
- C4 photosynthetic carbon assimilation cycle, NADP-ME type: 1, 0
- sulfoquinovose degradation V: 1, 0
- arsenic detoxification (mammals): 1, 0
- Cofactor and Prosthetic Group Metabolism: 1, 4
- Iron uptake and metabolism: 1, 3
- Benzoate degradation: 1, 1

Biomass reaction biomass equation LPL specific: 1.4 capsular polysaccharide linkage unit, LPL specific + 0.000617 DNA, LPL specific + 0.00013 lipoteichoic acid (n=25, LPL specific) + 1e-05 moldybdopterin guanine dinucleotide + 0.1462 peptido_LME + 0.00243 L. plantarum-specific protein composition for biomass version 6.0 + 0.002784 RNA, LPL specific + 0.01378 ribitol teichoic acid (n=25) with glucose substitutions + 27.2 ATP + 1e-05 Biotin + 1.8e-05 Cardiolipin (LPL specific) + 0.0002 Coenzyme A + 27.2 H2O + 0.000164 1-lysyl-phosphatidyl glycerol (LPL specific) + 0.0002 Nicotinamide adenine dinucleotide + 0.000625 Phospatidylglycerol (LPL specific) + 1e-06 Pyridoxal 5-phosphate + 1e-05 5,6,7,8-Tetrahydrofolate + 1e-05 Thiamine diphosphate + 0.0002 Undecaprenyl diphosphate => 27.2 ADP + 27.2 H+ + 27.2 Phosphate

Biomass reaction protein synthesis_LPL belonging to biomass version 6.0: 0.056 L-Seryl-tRNA(Ser) + 0.064 L-Threonyl-tRNA(Thr) + 0.006 L-Tryptophanyl-tRNA(Trp) + 0.028 L-Tyrosyl-tRNA(Tyr) + 0.06 L-Valyl-tRNA(Val) + 0.306 ATP + 2.306 H2O + 2 GTP + 0.125 L-Alanyl-tRNA(Ala) + 0.04 L-Arginyl-tRNA(Arg) + 0.06 L-Asparaginyl-tRNA(Asn) + 0.06 L-Aspartyl-tRNA(Asp) + 0.011 L-Cysteinyl-tRNA(Cys) + 0.022 L-Methionyl-tRNA (Met) + 0.023 L-Glutamyl-tRNA(Glu) + 0.083 L-Glutaminyl-tRNA(Gln) + 0.084 Glycyl-tRNA(Gly) + 0.017 L-Histidyl-tRNA(His) + 0.043 L-Isoleucyl-tRNA(Ile) + 0.078 L-Leucyl-tRNA(Leu) + 0.066 L-Lysine-tRNA (Lys) + 0.034 L-Phenylalanyl-tRNA(Phe) + 0.04 L-Prolyl-tRNA(Pro) => 0.056 tRNA(Ser) + 0.064 tRNA(Thr) + 0.006 tRNA(Trp) + 0.028 tRNA(Tyr) + 0.06 tRNA(Val) + 0.001 L. plantarum-specific protein composition for biomass version 6.0 + 0.306 ADP + 2.306 H+ + 2.306 Phosphate + 2 GDP + 0.125 tRNA(Ala) + 0.04 tRNA(Arg) + 0.06 tRNA(Asp) + 0.06 tRNA(Asn) + 0.011 tRNA(Cys) + 0.106 tRNA (Glu) + 0.084 tRNA(Gly) + 0.017 tRNA(His) + 0.043 tRNA(Ile) + 0.078 tRNA(Leu) + 0.066 tRNA(Lys) + 0.022 tRNA(Met) + 0.034 tRNA(Phe) + 0.04 tRNA(Pro)